One subsystem of Model Exported from COBRA Toolbox (emilpaulitz/PCM), a genome-scale metabolic model of an organism or community that the file does not name: 11 reactions and 4 genes.

reaction | equation | compartment | EC | gene rule | PMID
chorismate hydroxymutase | 2 H+, proton + Chorismate + 2.85024 prot_Q9M9V6 → Isochorismate | chloroplast | 5.4.4.2 | At1g18870 | -
chorismate hydroxymutase (reversible) | Isochorismate + 9.62747 prot_Q9M9V6 → 2 H+, proton + Chorismate | chloroplast | 5.4.4.2 | At1g18870 | -
chorismate hydroxymutase | 2 H+, proton + Chorismate + 2.85887 prot_Q9S7H8 → Isochorismate | chloroplast | 5.4.4.2 | At1g74710 | -
chorismate hydroxymutase (reversible) | Isochorismate + 9.65664 prot_Q9S7H8 → 2 H+, proton + Chorismate | chloroplast | 5.4.4.2 | At1g74710 | -
O-succinylbenzoate:CoA ligase (AMP-forming) | Adenosine 5-triphosphate + 3 H+, proton + 2-Succinylbenzoate + CoA + 6.56457 prot_Q8VYJ1 → Adenosine 5-monophosphate + Diphosphate, Pyrophosphate + 2-Succinylbenzoyl-CoA | chloroplast | 6.2.1.26 | At1g30520 | -
4-(2-carboxyphenyl)-4-oxobutanoyl-CoA dehydratase (cyclizing) | 2-Succinylbenzoyl-CoA + 0.447799 prot_standard → H2O, water + 1,4-Dihydroxy-2-naphthoyl-CoA | chloroplast | 4.1.3.36 | - | -
1,4-dihydroxy-2-naphthoyl-CoA hydrolase | H2O, water + 1,4-Dihydroxy-2-naphthoyl-CoA + 0.447799 prot_standard → 4 H+, proton + 1,4-Dihydroxy-2-naphthoate + CoA | chloroplast | 3.1.2.28 | - | -
1,4-dihydroxy-2-naphthoyl-CoA hydrolase (reversible) | 4 H+, proton + 1,4-Dihydroxy-2-naphthoate + CoA + 0.447799 prot_standard → H2O, water + 1,4-Dihydroxy-2-naphthoyl-CoA | chloroplast | 3.1.2.28 | - | -
2-succinyl-5-enolpyruvyl-6-hydroxy-3-cyclohexene-1-carboxylate synthase | alpha-Ketoglutarate, 2-Oxoglutarate + 2 H+, proton + Isochorismate + 1056.57 prot_Q15KI9 → 2-Succinyl-5-enolpyruvyl-6-hydroxy-3-cyclohexene-1-carboxylate + CO2, carbon dioxide | chloroplast | 2.2.1.9 | At1g68890/At1g68900 | -
2-succinyl-6-hydroxy-2,4-cyclohexadiene-1-carboxylate synthase | 2-Succinyl-5-enolpyruvyl-6-hydroxy-3-cyclohexene-1-carboxylate + 0.316337 prot_Q15KI9 → Pyruvate + H+, proton + (1R,6R)-6-Hydroxy-2-succinylcyclohexa-2,4-diene-1-carboxylate | chloroplast | 4.2.99.20 | At1g68890/At1g68900 | -
(1R,6R)-6-hydroxy-2-succinylcyclohexa-2,4-diene-1-carboxylate hydrolyase (2-succinylbenzoate-forming) | (1R,6R)-6-Hydroxy-2-succinylcyclohexa-2,4-diene-1-carboxylate + 0.433019 prot_Q15KI9 → H2O, water + 2-Succinylbenzoate | chloroplast | 4.2.1.113 | At1g68890/At1g68900 | -

Genes: At1g18870, At1g74710, At1g30520, At1g68890/At1g68900

Subsystem: MetaCyc:2-carboxy-1,4-naphthoquinol biosynthesis